Citrobacter koseri ATCC BAA-895 (cgj-tang/MAMBO_MCMC_run): Vitamin B12 metabolism
Organism: Citrobacter koseri
4 reactions and 4 genes.
The model file names no subsystems; reactions are grouped by the subsystem or pathway that their identifiers have in BiGG, VMH, KEGG or MetaCyc, so a group may be only a fragment of its pathway.

reaction | equation | compartment | EC | gene rule | PMID
Adenosyl cobinamide kinase (GTP) | Adenosyl cobinamide + GTP → Adenosyl cobinamide phosphate + GDP + proton | cytosol | 2.7.1.156 | 6666666.58943.peg.722 [g60] | -
NADH cobIIalamin oxidoreductase | 2 Cob(I)alamin + proton + Nicotinamide adenine dinucleotide ⇌ 2 Cob(II)alamin + Nicotinamide adenine dinucleotide - reduced | cytosol | 1.16.1.4 | 6666666.58943.peg.687 [g247] | -
sirohydrochlorin cobaltochelatase, irreversible | Co2+ + sirohydrochlorin → cobalt-precorrin 2 + proton | cytosol | 4.99.1.3 | 6666666.58943.peg.715 [g974] | -
threonine-phosphate decarboxylase | proton + L-Threonine O-3-phosphate → D-1-Aminopropan-2-ol O-phosphate + carbon dioxide | cytosol | 4.1.1.81 | 6666666.58943.peg.2156 [g1026] | -